Pathway: Metabolic pathways - Staphylococcus lugdunensis HKU09-01 (part 5 of 6)
KEGG pathway slg01100
Organism: Staphylococcus lugdunensis HKU09-01 (Prokaryotes > Bacteria > Bacilli > Staphylococcus)
Derived from the reference map by orthology, which does not show that the pathway is active here.

Further reactions
  Tetrahydrofolate <=> 10-Formyltetrahydrofolate. L-Methionyl-tRNA + 10-Formyltetrahydrofolate <=> Tetrahydrofolate + N-Formylmethionyl-tRNA (R03940, EC 2.1.2.9). Catalysed by methionyl-tRNA formyltransferase: SLGD_01690.
  Tetrahydrofolate <=> 5,10-Methenyltetrahydrofolate. 5'-Phosphoribosylglycinamide + 5,10-Methenyltetrahydrofolate + H2O <=> 5'-Phosphoribosyl-N-formylglycinamide + Tetrahydrofolate (R04326, EC 2.1.2.2). Catalysed by phosphoribosylglycinamide formyltransferase 1: SLGD_01802.
  Folate <=> Tetrahydrofolate. Tetrahydrofolate + 2 NADP+ <=> Folate + 2 NADPH + 2 H+ (R00940, EC 1.5.1.3). Catalysed by dihydrofolate reductase: SLGD_01519.
  Dihydrofolate <=> Folate. Dihydrofolate + NADP+ <=> Folate + NADPH + H+ (R02236, EC 1.5.1.3). Catalysed by dihydrofolate reductase: SLGD_01519.
  L-Methionine <=> Methanethiol. O-Acetyl-L-homoserine + Methanethiol <=> L-Methionine + Acetate (R00651, EC 2.5.1.49). Catalysed by O-acetylhomoserine (thiol)-lyase: SLGD_00524.
  Adenosine <=> Adenine. Adenosine + Orthophosphate <=> Adenine + alpha-D-Ribose 1-phosphate (R01561, EC 2.4.2.1). Catalysed by purine-nucleoside phosphorylase: SLGD_00877; purine-nucleoside/S-methyl-5'-thioadenosine phosphorylase / adenosine deaminase: SLGD_01716.
  AMP <=> Adenine. AMP + Diphosphate <=> Adenine + 5-Phospho-alpha-D-ribose 1-diphosphate (R00190, EC 2.4.2.7). Catalysed by adenine phosphoribosyltransferase: SLGD_01286.
  dATP <=> dADP. dATP + Pyruvate <=> dADP + Phosphoenolpyruvate (R01138, EC 2.7.1.40). Catalysed by pyruvate kinase: SLGD_01232.
  dADP <=> dAMP. ATP + dAMP <=> ADP + dADP (R01547, EC 2.7.4.3). Catalysed by adenylate kinase: SLGD_00793.
  Deoxyadenosine <=> Adenine. Deoxyadenosine + Orthophosphate <=> Adenine + 2-Deoxy-D-ribose 1-phosphate (R02557, EC 2.4.2.1). Catalysed by purine-nucleoside phosphorylase: SLGD_00877.
  dAMP <=> Deoxyadenosine. ATP + Deoxyadenosine <=> ADP + dAMP (R02089, EC 2.7.1.76). Catalysed by deoxyadenosine/deoxycytidine kinase: SLGD_02327.
  ATP <=> dATP. ATP + Formate <=> dATP + CO2 + H2O (R11634, EC 1.1.98.6). Catalysed by ribonucleoside-triphosphate reductase (formate): SLGD_00365.
  L-Methionine <=> L-Methionine S-oxide. L-Methionine + Thioredoxin disulfide + H2O <=> L-Methionine S-oxide + Thioredoxin (R02025, EC 1.8.4.14). Catalysed by L-methionine (R)-S-oxide reductase: SLGD_01212.
  1-(5'-Phosphoribosyl)-5-amino-4-imidazolecarboxamide <=> 5-Amino-4-imidazolecarboxyamide. 1-(5'-Phosphoribosyl)-5-amino-4-imidazolecarboxamide + Diphosphate <=> 5-Amino-4-imidazolecarboxyamide + 5-Phospho-alpha-D-ribose 1-diphosphate (R04378, EC 2.4.2.7). Catalysed by adenine phosphoribosyltransferase: SLGD_01286.
  Hypoxanthine <=> Deoxyinosine. Deoxyinosine + Orthophosphate <=> Hypoxanthine + 2-Deoxy-D-ribose 1-phosphate (R02748, EC 2.4.2.1). Catalysed by purine-nucleoside phosphorylase: SLGD_00877.
  IMP <=> Hypoxanthine. IMP + Diphosphate <=> Hypoxanthine + 5-Phospho-alpha-D-ribose 1-diphosphate (R01132, EC 2.4.2.8). Catalysed by hypoxanthine phosphoribosyltransferase: SLGD_02398.
  IMP <=> GMP. IMP + Ammonia + NADP+ <=> GMP + NADPH + H+ (R01134, EC 1.7.1.7). Catalysed by GMP reductase: SLGD_01561.
  Dimethylallyl diphosphate <=> tRNA containing 6-isopentenyladenosine. Dimethylallyl diphosphate + tRNA adenine <=> Diphosphate + tRNA containing 6-isopentenyladenosine (R01122, EC 2.5.1.75). Catalysed by tRNA dimethylallyltransferase: SLGD_01588.
  3-Methyl-2-oxobutanoic acid <=> [Dihydrolipoyllysine-residue (2-methylpropanoyl)transferase] S-(2-methylpropanoyl)dihydrolipoyllysine. 3-Methyl-2-oxobutanoic acid + Enzyme N6-(lipoyl)lysine <=> [Dihydrolipoyllysine-residue (2-methylpropanoyl)transferase] S-(2-methylpropanoyl)dihydrolipoyllysine + CO2 (R01701, EC 1.2.4.4). Catalysed by 2-oxoisovalerate dehydrogenase E1 component subunit alpha: SLGD_01398; 2-oxoisovalerate dehydrogenase E1 component subunit beta: SLGD_01399.
  2-Oxobutanoate <=> Propanoyl-CoA. 2-Oxobutanoate + CoA <=> Propanoyl-CoA + Formate (R06987, EC 2.3.1.54). Catalysed by formate C-acetyltransferase: SLGD_00171.
  2-Oxobutanoate <=> 2-(alpha-Hydroxypropyl)thiamine diphosphate. 2-Oxobutanoate + Thiamin diphosphate <=> 2-(alpha-Hydroxypropyl)thiamine diphosphate + CO2 (R10996, EC 1.2.4.4). Catalysed by 2-oxoisovalerate dehydrogenase E1 component subunit alpha: SLGD_01398; 2-oxoisovalerate dehydrogenase E1 component subunit beta: SLGD_01399.
  2-(alpha-Hydroxypropyl)thiamine diphosphate <=> Enzyme N6-(S-propyldihydrolipoyl)lysine. 2-(alpha-Hydroxypropyl)thiamine diphosphate + Enzyme N6-(lipoyl)lysine <=> Enzyme N6-(S-propyldihydrolipoyl)lysine + Thiamin diphosphate (R10997, EC 1.2.4.4). Catalysed by 2-oxoisovalerate dehydrogenase E1 component subunit alpha: SLGD_01398; 2-oxoisovalerate dehydrogenase E1 component subunit beta: SLGD_01399.
  (S)-3-Methyl-2-oxopentanoic acid <=> [Dihydrolipoyllysine-residue (2-methylpropanoyl)transferase] S-(2-methylbutanoyl)dihydrolipoyllysine. (S)-3-Methyl-2-oxopentanoic acid + Enzyme N6-(lipoyl)lysine <=> [Dihydrolipoyllysine-residue (2-methylpropanoyl)transferase] S-(2-methylbutanoyl)dihydrolipoyllysine + CO2 (R04225, EC 1.2.4.4). Catalysed by 2-oxoisovalerate dehydrogenase E1 component subunit alpha: SLGD_01398; 2-oxoisovalerate dehydrogenase E1 component subunit beta: SLGD_01399.
  (S)-2-Methylbutanoyl-CoA <=> [Dihydrolipoyllysine-residue (2-methylpropanoyl)transferase] S-(2-methylbutanoyl)dihydrolipoyllysine. (S)-2-Methylbutanoyl-CoA + Enzyme N6-(dihydrolipoyl)lysine <=> CoA + [Dihydrolipoyllysine-residue (2-methylpropanoyl)transferase] S-(2-methylbutanoyl)dihydrolipoyllysine (R03174, EC 2.3.1.168). Catalysed by 2-oxoisovalerate dehydrogenase E2 component (dihydrolipoyl transacylase): SLGD_01400.
  D-Fructose <=> D-Fructose 6-phosphate. ATP + D-Fructose <=> ADP + D-Fructose 6-phosphate (R00760, EC 2.7.1.4). Catalysed by fructokinase: SLGD_00982.
  D-Fructose 1-phosphate <=> Glycerone phosphate. D-Fructose 1-phosphate <=> Glycerone phosphate + D-Glyceraldehyde (R02568, EC 4.1.2.13). Catalysed by fructose-bisphosphate aldolase, class I: SLGD_00388; fructose-bisphosphate aldolase, class II: SLGD_00899.
  D-Fructose 1-phosphate <=> D-Fructose 1,6-bisphosphate. ATP + D-Fructose 1-phosphate <=> ADP + D-Fructose 1,6-bisphosphate (R13203, EC 2.7.1.56). Catalysed by 1-phosphofructokinase: SLGD_02130.
  D-Mannose <=> D-Mannose 6-phosphate. Protein N(pi)-phospho-L-histidine + D-Mannose <=> Protein histidine + D-Mannose 6-phosphate (R02630, EC 2.7.1.191). Catalysed by mannose PTS system EIIA component: SLGD_00055; mannose PTS system EIIAB component: SLGD_00052; mannose PTS system EIIC component: SLGD_00053; mannose PTS system EIID component: SLGD_00054; mannose PTS system EIIBCA component: SLGD_00238.
  D-Fructose <=> D-Fructose 1-phosphate. Protein N(pi)-phospho-L-histidine + D-Fructose <=> Protein histidine + D-Fructose 1-phosphate (R03232, EC 2.7.1.202). Catalysed by fructose PTS system EIIA component: SLGD_00238, SLGD_02129.
  alpha-D-Glucose <=> beta-D-Glucose (R01602, EC 5.1.3.3). Catalysed by aldose 1-epimerase: SLGD_00696.
  beta-D-Glucose <=> beta-D-Glucose 6-phosphate. ATP + beta-D-Glucose <=> ADP + beta-D-Glucose 6-phosphate (R01600, EC 2.7.1.2). Catalysed by glucokinase: SLGD_01368.
  alpha-D-Glucose 6-phosphate <=> alpha-D-Glucose. Protein N(pi)-phospho-L-histidine + D-Glucose <=> Protein histidine + alpha-D-Glucose 6-phosphate (R02738, EC 2.7.1.199). Catalysed by sugar PTS system EIIA component: SLGD_01515; maltose/glucose PTS system EIICB component: SLGD_00218; glucose PTS system EIICBA or EIICB component: SLGD_00161.
  Cytidine <=> Uridine. Cytidine + H2O <=> Uridine + Ammonia (R01878, EC 3.5.4.5). Catalysed by cytidine deaminase: SLGD_01347.
  Uracil <=> Pseudouridine 5'-phosphate. Uracil + D-Ribose 5-phosphate <=> Pseudouridine 5'-phosphate + H2O (R01055, EC 4.2.1.70). Catalysed by pseudouridylate synthase: SLGD_00273.
  Cytidine <=> Cytosine. Cytidine + Orthophosphate <=> Cytosine + alpha-D-Ribose 1-phosphate (R02296, EC 2.4.2.2). Catalysed by pyrimidine-nucleoside phosphorylase: SLGD_00879.
  CMP <=> Cytidine. ATP + Cytidine <=> ADP + CMP (R00513, EC 2.7.1.48). Catalysed by uridine kinase: SLGD_01308.
  CMP <=> Cytidine. UTP + Cytidine <=> UDP + CMP (R00516). Catalysed by uridine kinase: SLGD_01308.
  CMP <=> Cytidine. GTP + Cytidine <=> GDP + CMP (R00517, EC 2.7.1.48). Catalysed by uridine kinase: SLGD_01308.
  CMP <=> Cytidine. dATP + Cytidine <=> dADP + CMP (R01548). Catalysed by uridine kinase: SLGD_01308.
  CMP <=> Cytidine. dGTP + Cytidine <=> dGDP + CMP (R02091). Catalysed by uridine kinase: SLGD_01308.
  CMP <=> Cytidine. dCTP + Cytidine <=> dCDP + CMP (R02371). Catalysed by uridine kinase: SLGD_01308.
  CMP <=> Cytidine. dUTP + Cytidine <=> dUDP + CMP (R02372). Catalysed by uridine kinase: SLGD_01308.
  CDP <=> CMP. ATP + CMP <=> ADP + CDP (R00512, EC 2.7.4.25). Catalysed by CMP/dCMP kinase: SLGD_01430.
  dUDP <=> dUMP. ATP + dUMP <=> ADP + dUDP (R02098, EC 2.7.4.9). Catalysed by dTMP kinase: SLGD_02426.
  dUMP <=> dCMP. dCMP + H2O <=> dUMP + Ammonia (R01663, EC 3.5.4.12). Catalysed by dCMP deaminase: dCMP deaminase (SLGD_01326).
  dUTP <=> UTP. UTP + Formate <=> dUTP + CO2 + H2O (R11635, EC 1.1.98.6). Catalysed by ribonucleoside-triphosphate reductase (formate): SLGD_00365.
  CTP <=> dCTP. CTP + Formate <=> dCTP + CO2 + H2O (R11636, EC 1.1.98.6). Catalysed by ribonucleoside-triphosphate reductase (formate): SLGD_00365.
  D-Lysine <=> 6-Amino-2-oxohexanoate. D-Lysine + 2-Oxo acid <=> 6-Amino-2-oxohexanoate + D-Amino acid (R02851, EC 2.6.1.21). Catalysed by D-alanine transaminase: SLGD_01180.
  L-Serine <=> Dehydroalanine. L-Serine <=> Dehydroalanine + H2O (R00590, EC 4.3.1.17). Catalysed by L-serine dehydratase: SLGD_00469, SLGD_00470.
  L-Serine <=> 5,10-Methylenetetrahydromethanopterin. L-Serine + 5,6,7,8-Tetrahydromethanopterin <=> 5,10-Methylenetetrahydromethanopterin + Glycine + H2O (R09099, EC 2.1.2.1). Catalysed by glycine hydroxymethyltransferase: SLGD_00911.
  Chitobiose <=> N-Acetyl-D-glucosamine. Chitobiose + H2O <=> 2 N-Acetyl-D-glucosamine (R00022, EC 3.2.1.52). Catalysed by hexosaminidase: SLGD_02573.
  Uroporphyrinogen I <=> Coproporphyrinogen I. Uroporphyrinogen I <=> Coproporphyrinogen I + 4 CO2 (R04972, EC 4.1.1.37). Catalysed by uroporphyrinogen decarboxylase: SLGD_01129.
  Heme <=> Heme O. Heme + H2O + trans,trans-Farnesyl diphosphate <=> Heme O + Diphosphate (R07411, EC 2.5.1.141). Catalysed by heme o synthase: SLGD_01757.
  Heme O <=> Heme A. Heme O + H2O + 2 Acceptor <=> Heme A + 2 Reduced acceptor (R07412, EC 1.17.99.9). Catalysed by heme a synthase: SLGD_01758.
  Hydroxyproline <=> L-1-Pyrroline-3-hydroxy-5-carboxylate. Hydroxyproline + NAD+ <=> L-1-Pyrroline-3-hydroxy-5-carboxylate + NADH + H+ (R03291, EC 1.5.1.2). Catalysed by pyrroline-5-carboxylate reductase: SLGD_01410.
  Hydroxyproline <=> L-1-Pyrroline-3-hydroxy-5-carboxylate. Hydroxyproline + NADP+ <=> L-1-Pyrroline-3-hydroxy-5-carboxylate + NADPH + H+ (R03293, EC 1.5.1.2). Catalysed by pyrroline-5-carboxylate reductase: SLGD_01410.
  alpha-D-Ribose 1-phosphate <=> D-Ribose 5-phosphate (R01057, EC 5.4.2.2, 5.4.2.7). Catalysed by phosphoglucomutase: SLGD_00511; phosphopentomutase: SLGD_00880.
  UMP <=> Uracil. UMP + Diphosphate <=> Uracil + 5-Phospho-alpha-D-ribose 1-diphosphate (R00966, EC 2.4.2.9). Catalysed by uracil phosphoribosyltransferase: SLGD_00912; pyrimidine operon attenuation protein / uracil phosphoribosyltransferase: SLGD_01706.
  UMP <=> Uridine. UTP + Uridine <=> UDP + UMP (R00967). Catalysed by uridine kinase: SLGD_01308.
  UMP <=> Uridine. GTP + Uridine <=> GDP + UMP (R00968, EC 2.7.1.48). Catalysed by uridine kinase: SLGD_01308.
  UMP <=> Uridine. ITP + Uridine <=> IDP + UMP (R00970). Catalysed by uridine kinase: SLGD_01308.
  UMP <=> Uridine. dGTP + Uridine <=> dGDP + UMP (R01880). Catalysed by uridine kinase: SLGD_01308.
  UMP <=> Uridine. dTTP + Uridine <=> dTDP + UMP (R02097). Catalysed by uridine kinase: SLGD_01308.
  UMP <=> Uridine. dCTP + Uridine <=> dCDP + UMP (R02327). Catalysed by uridine kinase: SLGD_01308.
  UMP <=> Uridine. dUTP + Uridine <=> dUDP + UMP (R02332). Catalysed by uridine kinase: SLGD_01308.
  Thiamin diphosphate <=> Thiamin monophosphate. Thiamin diphosphate + H2O <=> Thiamin monophosphate + Orthophosphate (R00615, EC 3.6.1.-). Catalysed by ribosome biogenesis GTPase / thiamine phosphate phosphatase: SLGD_01685.
  Thiamin diphosphate <=> Thiamin triphosphate. Thiamin diphosphate + ADP <=> Thiamin triphosphate + AMP (R11319, EC 2.7.4.3). Catalysed by adenylate kinase: SLGD_00793.
  1-Phosphatidyl-D-myo-inositol <=> Inositol 1-phosphate. 1-Phosphatidyl-D-myo-inositol + H2O <=> Inositol 1-phosphate + 1,2-Diacyl-sn-glycerol (R03332, EC 3.1.4.3). Catalysed by phospholipase C: SLGD_00006.
  Inositol 1-phosphate <=> myo-Inositol. Inositol 1-phosphate + H2O <=> myo-Inositol + Orthophosphate (R01185, EC 3.1.3.25). Catalysed by myo-inositol-1(or 4)-monophosphatase: SLGD_00718, SLGD_01767.
  Links Menaquinol and Menaquinone. 2 Menaquinol + Oxygen + n H+ <=> 2 Menaquinone + 2 H2O + n H+ (R09492, EC 7.1.1.5). Catalysed by cytochrome aa3-600 menaquinol oxidase subunit II: SLGD_01814; cytochrome aa3-600 menaquinol oxidase subunit I: SLGD_01815; cytochrome aa3-600 menaquinol oxidase subunit III: SLGD_01816; cytochrome aa3-600 menaquinol oxidase subunit IV: SLGD_01817.
  Menaquinone <=> Menaquinol. Menaquinone + H+ + NADH <=> Menaquinol + NAD+ (R02964, EC 1.6.5.2). Catalysed by NAD(P)H dehydrogenase (quinone): SLGD_00137.
  2-Polyprenyl-6-methoxy-1,4-benzoquinone <=> 2-Polyprenyl-3-methyl-6-methoxy-1,4-benzoquinone. 2-Polyprenyl-6-methoxy-1,4-benzoquinone + S-Adenosyl-L-methionine <=> 2-Polyprenyl-3-methyl-6-methoxy-1,4-benzoquinone + S-Adenosyl-L-homocysteine (R08774). Catalysed by demethylmenaquinone methyltransferase / 2-methoxy-6-polyprenyl-1,4-benzoquinol methylase: SLGD_01436.
  Links Ubiquinol and Ubiquinone. 2 Ubiquinol + Oxygen + 4 H+ <=> 2 Ubiquinone + 2 H2O + 4 H+ (R11325, EC 7.1.1.7). Catalysed by cytochrome bd ubiquinol oxidase subunit II: SLGD_01789.
  L-Homocysteine <=> Hydrogen sulfide. L-Homocysteine + H2O <=> Hydrogen sulfide + Ammonia + 2-Oxobutanoate (R01283, EC 4.4.1.2). Catalysed by cystathionine gamma-lyase / homocysteine desulfhydrase: SLGD_02456.
  UDP-N-acetylmuramoyl-L-alanyl-gamma-D-glutamyl-meso-2,6-diaminopimelate <=> UDP-N-acetylmuramoyl-L-alanyl-D-glutamyl-6-carboxy-L-lysyl-D-alanyl-D-alanine. ATP + UDP-N-acetylmuramoyl-L-alanyl-gamma-D-glutamyl-meso-2,6-diaminopimelate + D-Alanyl-D-alanine <=> ADP + Orthophosphate + UDP-N-acetylmuramoyl-L-alanyl-D-glutamyl-6-carboxy-L-lysyl-D-alanyl-D-alanine (R04617, EC 6.3.2.10). Catalysed by UDP-N-acetylmuramoyl-tripeptide--D-alanyl-D-alanine ligase: SLGD_00940.
  UDP-N-acetylmuramoyl-L-alanyl-D-glutamyl-6-carboxy-L-lysyl-D-alanyl-D-alanine <=> Undecaprenyl-diphospho-N-acetylmuramoyl-L-alanyl-D-glutamyl-meso-2,6-diaminopimeloyl-D-alanyl-D-alanine. UDP-N-acetylmuramoyl-L-alanyl-D-glutamyl-6-carboxy-L-lysyl-D-alanyl-D-alanine + di-trans,poly-cis-Undecaprenyl phosphate <=> UMP + Undecaprenyl-diphospho-N-acetylmuramoyl-L-alanyl-D-glutamyl-meso-2,6-diaminopimeloyl-D-alanyl-D-alanine (R05630, EC 2.7.8.13). Catalysed by phospho-N-acetylmuramoyl-pentapeptide-transferase: SLGD_01721.
  Undecaprenyl-diphospho-N-acetylmuramoyl-L-alanyl-D-glutamyl-meso-2,6-diaminopimeloyl-D-alanyl-D-alanine <=> Undecaprenyl-diphospho-N-acetylmuramoyl-(N-acetylglucosamine)-L-alanyl-D-glutamyl-meso-2,6-diaminopimeloyl-D-alanyl-D-alanine. Undecaprenyl-diphospho-N-acetylmuramoyl-L-alanyl-D-glutamyl-meso-2,6-diaminopimeloyl-D-alanyl-D-alanine + UDP-N-acetyl-alpha-D-glucosamine <=> Undecaprenyl-diphospho-N-acetylmuramoyl-(N-acetylglucosamine)-L-alanyl-D-glutamyl-meso-2,6-diaminopimeloyl-D-alanyl-D-alanine + UDP (R05032, EC 2.4.1.227). Catalysed by UDP-N-acetylglucosamine--N-acetylmuramyl-(pentapeptide) pyrophosphoryl-undecaprenol N-acetylglucosamine transferase: SLGD_01511.
  Sucrose <=> D-Glucose + D-Fructose. Sucrose + H2O <=> D-Fructose + D-Glucose (R00801, EC 3.2.1.20, 3.2.1.26). Catalysed by alpha-glucosidase: SLGD_01406; beta-fructofuranosidase: SLGD_00981, SLGD_02518.
  alpha,alpha'-Trehalose 6-phosphate <=> D-Glucose. H2O + alpha,alpha'-Trehalose 6-phosphate <=> D-Glucose + D-Glucose 6-phosphate (R00837, EC 3.2.1.93). Catalysed by trehalose-6-phosphate hydrolase: SLGD_02440.
  D-Glucuronolactone <=> D-Glucarate. D-Glucuronolactone + NAD+ + 2 H2O <=> D-Glucarate + NADH + H+ (R02957, EC 1.2.1.3). Catalysed by aldehyde dehydrogenase (NAD+): SLGD_00479, SLGD_00902.
  O-Succinyl-L-homoserine <=> 2-Oxobutanoate. O-Succinyl-L-homoserine + H2O <=> 2-Oxobutanoate + Succinate + Ammonia (R00999, EC 2.5.1.48). Catalysed by cystathionine gamma-synthase: SLGD_02500.
  O-Succinyl-L-homoserine <=> L-Homocysteine. O-Succinyl-L-homoserine + Hydrogen sulfide <=> L-Homocysteine + Succinate (R01288, EC 2.5.1.48). Catalysed by cystathionine gamma-synthase: SLGD_02500.
  Indole-3-acetaldehyde <=> Indole-3-acetate. Indole-3-acetaldehyde + NAD+ + H2O <=> Indole-3-acetate + NADH + H+ (R02678, EC 1.2.1.3). Catalysed by aldehyde dehydrogenase (NAD+): SLGD_00479, SLGD_00902.
  3-Hydroxyanthranilate <=> Cinnavalininate. 2 3-Hydroxyanthranilate + 4 Oxygen <=> Cinnavalininate + 2 Superoxide + 2 Hydrogen peroxide + 2 H+ (R02670, EC 1.11.1.6). Catalysed by catalase: SLGD_01564.
  Nicotinate D-ribonucleotide <=> Nicotinate. Nicotinate D-ribonucleotide + Diphosphate + ADP + Orthophosphate <=> Nicotinate + 5-Phospho-alpha-D-ribose 1-diphosphate + ATP + H2O + H+ (R01724, EC 6.3.4.21). Catalysed by nicotinate phosphoribosyltransferase: SLGD_01014.
  Nicotinate D-ribonucleoside <=> Nicotinate. Nicotinate D-ribonucleoside + Orthophosphate <=> Nicotinate + alpha-D-Ribose 1-phosphate + H+ (R02295, EC 2.4.2.1). Catalysed by purine-nucleoside phosphorylase: SLGD_00877.
  NAD+ <=> NADP+. ATP + NAD+ <=> ADP + NADP+ (R00104, EC 2.7.1.23). Catalysed by NAD+ kinase: SLGD_01862.
  NAD+ <=> Nicotinamide. NAD+ + Histone N6-acetyl-L-lysine + H2O <=> Nicotinamide + Histone-L-lysine + O-Acetyl-ADP-ribose + H+ (R10633, EC 2.3.1.286). Catalysed by NAD-dependent protein deacetylase/lipoamidase: SLGD_00823.
  NAD+ <=> Nicotinamide. NAD+ + Protein N6-acetyl-L-lysine + H2O <=> Nicotinamide + Protein lysine + O-Acetyl-ADP-ribose + H+ (R10634, EC 2.3.1.286). Catalysed by NAD-dependent protein deacetylase/lipoamidase: SLGD_00823.
  dGDP <=> dGTP. dGTP + Pyruvate <=> dGDP + Phosphoenolpyruvate (R01858, EC 2.7.1.40). Catalysed by pyruvate kinase: SLGD_01232.
  dGDP <=> dGMP. ATP + dGMP <=> ADP + dGDP (R02090, EC 2.7.4.8). Catalysed by guanylate kinase: SLGD_01695.
  dCDP <=> dCMP. ATP + dCMP <=> ADP + dCDP (R01665, EC 2.7.4.25). Catalysed by CMP/dCMP kinase: SLGD_01430.
  Links Enzyme N6-(lipoyl)lysine + 4-Methyl-2-oxopentanoate and [Dihydrolipoyllysine-residue (2-methylpropanoyl)transferase] S-(3-methylbutanoyl)dihydrolipoyllysine. 4-Methyl-2-oxopentanoate + Enzyme N6-(lipoyl)lysine <=> [Dihydrolipoyllysine-residue (2-methylpropanoyl)transferase] S-(3-methylbutanoyl)dihydrolipoyllysine + CO2 (R01702, EC 1.2.4.4). Catalysed by 2-oxoisovalerate dehydrogenase E1 component subunit alpha: SLGD_01398; 2-oxoisovalerate dehydrogenase E1 component subunit beta: SLGD_01399.
  L-Alanine <=> Pyruvate. L-Alanine + NAD+ + H2O <=> Pyruvate + Ammonia + NADH + H+ (R00396, EC 1.4.1.1). Catalysed by alanine dehydrogenase: SLGD_01221, SLGD_02329.
  L-Alanine <=> D-Alanine (R00401, EC 5.1.1.1). Catalysed by alanine racemase: SLGD_00946, SLGD_01492.
  2,3-Dihydroxytoluene <=> 2-Hydroxy-6-keto-2,4-heptadienoate. 2,3-Dihydroxytoluene + Oxygen <=> 2-Hydroxy-6-keto-2,4-heptadienoate (R04089, EC 1.13.11.2). Catalysed by catechol 2,3-dioxygenase: SLGD_00480, SLGD_01709.
  Formate <=> CO2. Formate + NAD+ <=> H+ + CO2 + NADH (R00519, EC 1.17.1.9). Catalysed by formate dehydrogenase: SLGD_02189; formate dehydrogenase major subunit: SLGD_00720.
  L-Citrulline <=> L-Arginine. L-Arginine + H2O <=> L-Citrulline + Ammonia (R00552, EC 3.5.3.6). Catalysed by arginine deiminase: SLGD_00317.
  N(omega)-Hydroxyarginine <=> Nitric oxide. 2 N(omega)-Hydroxyarginine + Reduced flavodoxin + 2 Oxygen <=> 2 L-Citrulline + 2 Nitric oxide + Oxidized flavodoxin + 2 H2O (R11713, EC 1.14.14.47). Catalysed by nitric-oxide synthase, bacterial: SLGD_01013.
  D-Arginine <=> 5-Guanidino-2-oxopentanoate. D-Arginine + 2-Oxo acid <=> 5-Guanidino-2-oxopentanoate + D-Amino acid (R02924, EC 2.6.1.21). Catalysed by D-alanine transaminase: SLGD_01180.
  L-Arginine <=> N(omega)-Hydroxyarginine. 2 L-Arginine + 2 Reduced flavodoxin + 2 Oxygen <=> 2 N(omega)-Hydroxyarginine + 2 Oxidized flavodoxin + 2 H2O (R11712, EC 1.14.14.47). Catalysed by nitric-oxide synthase, bacterial: SLGD_01013.
  L-Citrulline <=> L-Arginine. 2 L-Arginine + 3 Reduced flavodoxin + 4 Oxygen <=> 2 L-Citrulline + 2 Nitric oxide + 3 Oxidized flavodoxin + 4 H2O (R11711, EC 1.14.14.47). Catalysed by nitric-oxide synthase, bacterial: SLGD_01013.
  Indole <=> L-Tryptophan. L-Serine + Indole <=> L-Tryptophan + H2O (R00674, EC 4.2.1.20). Catalysed by tryptophan synthase alpha chain: SLGD_01470; tryptophan synthase beta chain: SLGD_01469.
  Pyridoxamine phosphate <=> Pyridoxamine. ATP + Pyridoxamine <=> ADP + Pyridoxamine phosphate (R02493, EC 2.7.1.35). Catalysed by pyridoxine kinase: SLGD_02309.
  D-Gluconic acid <=> 6-Phospho-D-gluconate. ATP + D-Gluconic acid <=> ADP + 6-Phospho-D-gluconate (R01737, EC 2.7.1.12). Catalysed by gluconokinase: SLGD_00507.
  O-Phospho-L-serine <=> L-Cysteine. O-Phospho-L-serine + Hydrogen sulfide <=> L-Cysteine + Orthophosphate (R07274, EC 2.5.1.47). Catalysed by cysteine synthase: SLGD_02395.
  Thiamine <=> 5-(2-Hydroxyethyl)-4-methylthiazole + 4-Amino-5-hydroxymethyl-2-methylpyrimidine. Thiamine + H2O <=> 4-Amino-5-hydroxymethyl-2-methylpyrimidine + 5-(2-Hydroxyethyl)-4-methylthiazole + H+ (R02133, EC 3.5.99.2). Catalysed by thiaminase (transcriptional activator TenA): SLGD_00928.
  N-Formyl-4-amino-5-aminomethyl-2-methylpyrimidine <=> 4-Amino-5-aminomethyl-2-methylpyrimidine. N-Formyl-4-amino-5-aminomethyl-2-methylpyrimidine + H2O <=> 4-Amino-5-aminomethyl-2-methylpyrimidine + Formate (R11313, EC 3.5.1.-). Catalysed by formylaminopyrimidine deformylase: SLGD_00517.
  4-Amino-5-aminomethyl-2-methylpyrimidine <=> 4-Amino-5-hydroxymethyl-2-methylpyrimidine. 4-Amino-5-aminomethyl-2-methylpyrimidine + H2O <=> 4-Amino-5-hydroxymethyl-2-methylpyrimidine + Ammonia (R09993, EC 3.5.99.2). Catalysed by thiaminase (transcriptional activator TenA): SLGD_00928.
  Thymine <=> Thymidine. Thymidine + Orthophosphate <=> Thymine + 2-Deoxy-D-ribose 1-phosphate (R01570, EC 2.4.2.2). Catalysed by pyrimidine-nucleoside phosphorylase: SLGD_00879.
  Thymidine <=> dTMP. ATP + Thymidine <=> ADP + dTMP (R01567, EC 2.7.1.21). Catalysed by thymidine kinase: SLGD_00905.
  Biotin <=> Biotinyl-5'-AMP. ATP + Biotin <=> Diphosphate + Biotinyl-5'-AMP (R01074, EC 6.3.4.15). Catalysed by BirA family transcriptional regulator, biotin operon repressor / biotin---[acetyl-CoA-carboxylase] ligase: SLGD_01449.
  Biotinyl-5'-AMP <=> Holo-[carboxylase]. Biotinyl-5'-AMP + Apo-[carboxylase] <=> AMP + Holo-[carboxylase] (R05145, EC 6.3.4.15). Catalysed by BirA family transcriptional regulator, biotin operon repressor / biotin---[acetyl-CoA-carboxylase] ligase: SLGD_01449.
  Urea <=> HCO3-. Urea + 2 H2O <=> HCO3- + 2 Ammonia (R13420, EC 3.5.1.5). Catalysed by urease subunit alpha: SLGD_00631; urease subunit beta: SLGD_00632; urease subunit gamma: SLGD_00633.
  Maltose <=> D-Glucose. Maltose + H2O <=> 2 D-Glucose (R00028, EC 3.2.1.20). Catalysed by alpha-glucosidase: SLGD_01406.
  Tetrahydrobiopterin <=> 7,8-Dihydrobiopterin. Tetrahydrobiopterin + NADP+ <=> 7,8-Dihydrobiopterin + NADPH + H+ (R11765, EC 1.5.1.3). Catalysed by dihydrofolate reductase: SLGD_01519.
  N-Acetylneuraminate <=> N-Acetyl-D-mannosamine. N-Acetylneuraminate <=> N-Acetyl-D-mannosamine + Pyruvate (R01811, EC 4.1.3.3). Catalysed by N-acetylneuraminate lyase: SLGD_00269.
  Reduced FMN <=> FMN. Reduced FMN + NADP+ <=> FMN + NADPH + H+ (R05706, EC 1.5.1.38). Catalysed by FMN reductase (NADPH): SLGD_02479.
  Molybdoenzyme molybdenum cofactor <=> Guanylyl molybdenum cofactor. Molybdoenzyme molybdenum cofactor + GTP <=> Guanylyl molybdenum cofactor + Diphosphate (R11581, EC 2.7.7.77). Catalysed by molybdenum cofactor guanylyltransferase: SLGD_00756.
  5-Oxoproline <=> L-Glutamate. ATP + 5-Oxoproline + 2 H2O <=> ADP + Orthophosphate + L-Glutamate (R00251, EC 3.5.2.9). Catalysed by 5-oxoprolinase (ATP-hydrolysing) subunit A: SLGD_01314.
  Propanoate <=> Propanoyl-CoA. ATP + Propanoate + CoA <=> AMP + Diphosphate + Propanoyl-CoA (R00925, EC 6.2.1.1). Catalysed by acetyl-CoA synthetase: SLGD_00376, SLGD_01199.
  Propanoate <=> Propanoyl phosphate. ATP + Propanoate <=> ADP + Propanoyl phosphate (R01353, EC 2.7.2.1). Catalysed by acetate kinase: SLGD_01219.
  Propanoate <=> Acrylic acid. Propanoate + NAD+ <=> Acrylic acid + NADH + H+ (R13136, EC 1.3.1.125). Catalysed by acrylate reductase: SLGD_00224.
  D-Galactosamine 6-phosphate <=> D-Tagatose 6-phosphate. D-Galactosamine 6-phosphate + H2O <=> D-Tagatose 6-phosphate + Ammonia (R08365, EC 3.5.99.-). Catalysed by D-galactosamine 6-phosphate deaminase/isomerase: SLGD_00050.
  D-Tagatose 6-phosphate <=> D-Tagatose 1,6-bisphosphate. D-Tagatose 6-phosphate + ATP <=> D-Tagatose 1,6-bisphosphate + ADP (R03236, EC 2.7.1.11, 2.7.1.144). Catalysed by 6-phosphofructokinase 1: SLGD_01231; tagatose 6-phosphate kinase: SLGD_00827.
  D-Tagatose 1,6-bisphosphate <=> D-Glyceraldehyde 3-phosphate. D-Tagatose 1,6-bisphosphate <=> Glycerone phosphate + D-Glyceraldehyde 3-phosphate (R01069, EC 4.1.2.40). Catalysed by tagatose 1,6-diphosphate aldolase: SLGD_00051, SLGD_00828.
  D-Tagatose 6-phosphate <=> D-Tagatose 1,6-bisphosphate. CTP + D-Tagatose 6-phosphate <=> CDP + D-Tagatose 1,6-bisphosphate (R03237, EC 2.7.1.11). Catalysed by 6-phosphofructokinase 1: SLGD_01231.
  D-Tagatose 6-phosphate <=> D-Tagatose 1,6-bisphosphate. UTP + D-Tagatose 6-phosphate <=> UDP + D-Tagatose 1,6-bisphosphate (R03238, EC 2.7.1.11). Catalysed by 6-phosphofructokinase 1: SLGD_01231.
  D-Tagatose 6-phosphate <=> D-Tagatose 1,6-bisphosphate. ITP + D-Tagatose 6-phosphate <=> IDP + D-Tagatose 1,6-bisphosphate (R03239, EC 2.7.1.11). Catalysed by 6-phosphofructokinase 1: SLGD_01231.
  myo-Inositol 4-phosphate <=> myo-Inositol. myo-Inositol 4-phosphate + H2O <=> myo-Inositol + Orthophosphate (R01186, EC 3.1.3.25). Catalysed by myo-inositol-1(or 4)-monophosphatase: SLGD_00718, SLGD_01767.
  Glycerone <=> Glycerone phosphate. Phosphoenolpyruvate + Glycerone <=> Pyruvate + Glycerone phosphate (R01012, EC 2.7.1.121). Catalysed by phosphoenolpyruvate---glycerone phosphotransferase subunit DhaM: SLGD_02172.
  4-Aminobutyraldehyde <=> 4-Aminobutanoate. 4-Aminobutyraldehyde + NADP+ + H2O <=> 4-Aminobutanoate + NADPH + H+ (R01986, EC 1.2.1.3). Catalysed by aldehyde dehydrogenase (NAD+): SLGD_00479, SLGD_00902.
  4-Aminobutyraldehyde <=> 4-Aminobutanoate. 4-Aminobutyraldehyde + NAD+ + H2O <=> 4-Aminobutanoate + NADH + H+ (R02549, EC 1.2.1.3). Catalysed by aldehyde dehydrogenase (NAD+): SLGD_00479, SLGD_00902.
  Putrescine <=> N-Acetylputrescine. Acetyl-CoA + Putrescine <=> CoA + N-Acetylputrescine (R01154, EC 2.3.1.57). Catalysed by diamine N-acetyltransferase: SLGD_02428.
  3,4-Dihydroxymandelaldehyde <=> 3,4-Dihydroxyphenylethyleneglycol. 3,4-Dihydroxyphenylethyleneglycol + NAD+ <=> 3,4-Dihydroxymandelaldehyde + NADH + H+ (R04880, EC 1.1.1.1). Catalysed by alcohol dehydrogenase, propanol-preferring: SLGD_02225.
  L-Glutamate 5-semialdehyde <=> L-Glutamate. L-Glutamate 5-semialdehyde + NAD+ + H2O <=> L-Glutamate + NADH + H+ (R00245, EC 1.2.1.88). Catalysed by 1-pyrroline-5-carboxylate dehydrogenase: SLGD_00435.
  3'-Phosphoadenylyl sulfate <=> Adenylyl sulfate. 3'-Phosphoadenylyl sulfate + H2O <=> Adenylyl sulfate + Orthophosphate (R00508, EC 3.1.3.7). Catalysed by bifunctional oligoribonuclease and PAP phosphatase NrnA: SLGD_01226.
  Lactose <=> Lactose 6'-phosphate. Protein N(pi)-phospho-L-histidine + Lactose <=> Protein histidine + Lactose 6'-phosphate (R04393, EC 2.7.1.207). Catalysed by lactose PTS system EIIA component: SLGD_00829; lactose PTS system EIICB component: SLGD_00830.
  Lactose 6'-phosphate <=> D-Galactose 6-phosphate. Lactose 6'-phosphate + H2O <=> beta-D-Glucose + D-Galactose 6-phosphate (R03256, EC 3.2.1.85). Catalysed by 6-phospho-beta-galactosidase: SLGD_00831.
  D-Galactose 6-phosphate <=> D-Tagatose 6-phosphate (R03240, EC 5.3.1.26). Catalysed by galactose-6-phosphate isomerase: SLGD_00825, SLGD_00826.
  Raffinose <=> Melibiose. Raffinose + H2O <=> Melibiose + D-Fructose (R02410, EC 3.2.1.26). Catalysed by beta-fructofuranosidase: SLGD_00981, SLGD_02518.
  Stachyose <=> D-Gal alpha 1->6D-Gal alpha 1->6D-Glucose. Stachyose + H2O <=> D-Gal alpha 1->6D-Gal alpha 1->6D-Glucose + D-Fructose (R03635, EC 3.2.1.26). Catalysed by beta-fructofuranosidase: SLGD_00981, SLGD_02518.
  sn-Glycerol 3-phosphate <=> Glycerone phosphate. sn-Glycerol 3-phosphate + NAD+ <=> Glycerone phosphate + NADH + H+ (R00842, EC 1.1.1.94). Catalysed by glycerol-3-phosphate dehydrogenase (NAD(P)+): SLGD_01433.
  sn-Glycerol 3-phosphate <=> Glycerone phosphate. sn-Glycerol 3-phosphate + NADP+ <=> Glycerone phosphate + NADPH + H+ (R00844, EC 1.1.1.94). Catalysed by glycerol-3-phosphate dehydrogenase (NAD(P)+): SLGD_01433.
  sn-Glycerol 3-phosphate <=> Glycerol. ATP + Glycerol <=> ADP + sn-Glycerol 3-phosphate (R00847, EC 2.7.1.30). Catalysed by glycerol kinase: SLGD_01592.
